Core_model_1_0_0_alpha (Subasree514/Flux_Simulations): L-tyrosine biosynthesis I
Organism: an organism or community that the file does not name
3 reactions.

reaction | equation | compartment | EC | gene rule | PMID
CHORISMATEMUT-RXN:Chorismate mutase | Chorismate → Prephenate | plastid | 5.4.99.5 | - | -
PREPHENATEDEHYDROG-RXN:Prephenate dehydrogenase | Prephenate + NAD → NADH + CARBON-DIOXIDE + P-HYDROXY-PHENYLPYRUVATE | plastid | 1.3.1.12 | - | -
TYROSINE-AMINOTRANSFERASE-RXN:Aromatic amino acid transferase | P-HYDROXY-PHENYLPYRUVATE + L-Glutamate ⇌ 2-KETOGLUTARATE + L-Tyrosine | plastid | 2.6.1.57 | - | -